KBase model GCF_001606025.1: Ubiquinone and other terpenoid-quinone biosynthesis
Organism: Psychrobacter alimentarius
15 reactions and 13 genes.
The model file names no subsystems; reactions are grouped by the subsystem or pathway that their identifiers have in BiGG, VMH, KEGG or MetaCyc, so a group may be only a fragment of its pathway.

- 2-Oxoglutarate + L-Tyrosine <-> L-Glutamate + p-hydroxyphenylpyruvate in the cytosol. L-Tyrosine:2-oxoglutarate aminotransferase (EC 2.6.1.1, 2.6.1.5, 2.6.1.57), encoded by (A3K91_RS03200 and A3K91_RS05425 and A3K91_RS06715 and A3K91_RS09475 and A3K91_RS04790) or A3K91_RS06055 or (hisC and hisC). KEGG R00734.
- O2 + p-hydroxyphenylpyruvate <-> CO2 + Homogentisate in the cytosol. 4-Hydroxyphenylpyruvate:oxygen oxidoreductase (hydroxylating,decarboxylating) (EC 1.13.11.27), encoded by hppD. KEGG R02521.
- Chorismate -> Pyruvate + 4-Hydroxybenzoate in the cytosol. chorismate pyruvate-lyase (4-hydroxybenzoate-forming) (EC 4.1.3.40), encoded by A3K91_RS01840. KEGG R01302.
- 4-Hydroxybenzoate + Solanesyl diphosphate <-> PPi + H+ + Nonaprenyl-4-hydroxybenzoate in the cytosol. solanesyl-diphosphate:4-hydroxybenzoate nonaprenyltransferase (EC 2.5.1.39), encoded by ubiA. KEGG R07273.
- 4-Hydroxybenzoate + Farnesylfarnesylgeraniol -> PPi + H+ + 3-Octaprenyl-4-hydroxybenzoate in the cytosol. all-trans-octaprenyl-diphosphate:4-hydroxybenzoate 3-octaprenyltransferase (EC 2.5.1.-, 2.5.1.39), encoded by ubiA. KEGG R05615.
- H+ + 3-Octaprenyl-4-hydroxybenzoate -> CO2 + 2-Octaprenylphenol in the cytosol. 3-octaprenyl-4-hydroxybenzoate carboxy-lyase (EC 4.1.1.-), no gene assigned. KEGG R04986.
- NADPH + O2 + H+ + 2-Octaprenylphenol -> H2O + NADP + 2-Octaprenyl-6-hydroxyphenol in the cytosol. rxn03394 (EC 1.14.13.-), encoded by A3K91_RS09550. KEGG R04987.
- S-Adenosyl-L-methionine + 2-Octaprenyl-6-hydroxyphenol <-> S-Adenosyl-homocysteine + H+ + 2-Octaprenyl-6-methoxyphenol in the cytosol. S-adenosyl-L-methionine:3-(all-trans-octaprenyl)benzene-1,2-diol 2-O-methyltransferase (EC 2.1.1.222), encoded by ubiG. KEGG R04988.
- S-Adenosyl-L-methionine + 2-Octaprenyl-3-methyl-5-hydroxy-6-methoxy-1,4-benzoquinone <-> S-Adenosyl-homocysteine + H+ + Ubiquinone-8 in the cytosol. 3-demethylubiquinone-9 3-o-methyltransferase (EC 2.1.1.64), encoded by ubiG. KEGG R05614.
- Chorismate -> Isochorismate in the cytosol. Chorismate hydroxymutase (EC 5.4.4.2, 5.4.99.6), no gene assigned. KEGG R01717.
- S-Adenosyl-L-methionine + 2-Octaprenyl-6-methoxy-1,4-benzoquinone -> S-Adenosyl-homocysteine + H+ + 2-Octaprenyl-3-methyl-6-methoxy-1,4-benzoquinone in the cytosol. rxn03397_c0 (EC 2.1.1.201), no gene assigned. KEGG R04990.
- NADPH + O2 + H+ + 2-Octaprenyl-3-methyl-6-methoxy-1,4-benzoquinone -> H2O + NADP + 2-Octaprenyl-3-methyl-5-hydroxy-6-methoxy-1,4-benzoquinone in the cytosol. 2-Octaprenyl-3-methyl-6-methoxy-1,4-benzoquinone ,NADPH2:oxygen oxidoreductase (EC 1.14.13.-), encoded by A3K91_RS03555. KEGG R06146.
- SHCHC -> H2O + Succinylbenzoate in the cytosol. (1R,6R)-6-hydroxy-2-succinylcyclohexa-2,4-diene-1-carboxylate hydrolyase (2-succinylbenzoate-forming) (EC 4.2.1.113), no gene assigned. KEGG R04031.
- ATP + CoA + Succinylbenzoate -> PPi + AMP + H+ + Succinylbenzoyl-CoA in the cytosol. O-Succinylbenzoate:CoA ligase (AMP-forming) (EC 6.2.1.26), no gene assigned. KEGG R04030.
- Succinylbenzoyl-CoA -> CoA + 1-4-Dihydroxy-2-naphthoate in the cytosol. O-Succinylbenzoyl-CoA 1,4-dihydroxy-2-naphthoate-lyase (EC 4.1.3.36), no gene assigned. KEGG R04150.